One subsystem of AGORA2 Enterococcus faecalis B1249, a genome-scale metabolic model of Enterococcus faecalis B1249, version 2.01: 10 reactions and 8 genes.

- L-aspartate + ATP => 4-Phospho-L-aspartate + ADP in the cytosol. aspartate kinase, irreversible, encoded by 1157380.3.661.peg.
- L-Aspartate 4-semialdehyde + NADP+ + phosphate <=> 4-Phospho-L-aspartate + H+ + NADPH in the cytosol. aspartate-semialdehyde dehydrogenase (EC 1.2.1.11), encoded by 1157380.3.1451_2.peg. MetaNetX MNXR832.
- S-Aminomethyldihydrolipoylprotein + 5,6,7,8-Tetrahydrofolate => Dihydrolipolprotein + 5,10-Methylenetetrahydrofolate + Ammonium in the cytosol. glycine cleavage complex (EC 2.1.2.10), encoded by unknown gene and SO3_RS18140. MetaNetX MNXR82977.
- Dihydrolipolprotein + NAD+ => H+ + Lipoylprotein + NADH in the cytosol. glycine-cleavage complex (EC 1.8.1.4), encoded by (SO3_RS18140 and unknown genes and SO3_RS18140 and unknown gene). MetaNetX MNXR2572.
- L-serine + 5,6,7,8-Tetrahydrofolate <=> Glycine + H2O + 5,10-Methylenetetrahydrofolate in the cytosol. Glycine Hydroxymethyltransferase, Reversible (EC 2.1.2.1), encoded by 1157380.3.2658.peg. Rhea 15484; KEGG R00945; MetaNetX MNXR100142.
- L-homoserine + NAD+ <=> L-Aspartate 4-semialdehyde + H+ + NADH in the cytosol. homoserine dehydrogenase (NADH) (EC 1.1.1.3), encoded by 1157380.3.2569.peg. MetaNetX MNXR3044.
- L-homoserine + NADP+ <=> L-Aspartate 4-semialdehyde + H+ + NADPH in the cytosol. homoserine dehydrogenase (NADPH) (EC 1.1.1.3), encoded by 1157380.3.2569.peg. MetaNetX MNXR3045.
- ATP + L-homoserine => ADP + H+ + O-phosphonato-L-homoserine(2-) in the cytosol. homoserine kinase (EC 2.7.1.39), encoded by 1157380.3.2567_6.peg. Rhea 13988; KEGG R01771; MetaNetX MNXR100737.
- H2O + O-phosphonato-L-homoserine(2-) => phosphate + L-threonine in the cytosol. Threonine Synthase (EC 4.2.3.1), encoded by 1157380.3.2568.peg. KEGG R01466; MetaNetX MNXR104846.
- Pyruvate + L-serine <=> L-alanine + 3-hydroxypyruvate in the cytosol. serine-pyruvate aminotransferase (EC 2.6.1.51), encoded by SO3_RS04195 and SO3_RS04195. KEGG R00585; MetaNetX MNXR104504.

Subsystem: Glycine, serine, alanine, and threonine metabolism